Folate biosynthesis - Bacillus cereus NC7401
KEGG pathway bnc00790
Organism: Bacillus cereus NC7401 (Prokaryotes > Bacteria > Bacilli > Bacillus)
Projected from a reference pathway through KEGG orthologs, so not all of it need apply to this organism.
Class: Metabolism > Metabolism of cofactors and vitamins

[Tetrahydrofolate biosynthesis, GTP => THF (module M00126, complete in this genome)]
1. GTP => Formamidopyrimidine nucleoside triphosphate. GTP + H2O <=> Formamidopyrimidine nucleoside triphosphate (R00428, EC 3.5.4.16). Catalysed by GTP cyclohydrolase IA: BCN_1491.
2. Formamidopyrimidine nucleoside triphosphate => 2,5-Diaminopyrimidine nucleoside triphosphate. Formamidopyrimidine nucleoside triphosphate + H2O <=> 2,5-Diaminopyrimidine nucleoside triphosphate + Formate (R05046, EC 3.5.4.16). Catalysed by GTP cyclohydrolase IA: BCN_1491.
3. 2,5-Diaminopyrimidine nucleoside triphosphate <=> 2,5-Diamino-6-(5'-triphosphoryl-3',4'-trihydroxy-2'-oxopentyl)-amino-4-oxopyrimidine (R05048, EC 3.5.4.16). Catalysed by GTP cyclohydrolase IA: BCN_1491.
4. 2,5-Diamino-6-(5'-triphosphoryl-3',4'-trihydroxy-2'-oxopentyl)-amino-4-oxopyrimidine => 7,8-Dihydroneopterin 3'-triphosphate. 7,8-Dihydroneopterin 3'-triphosphate + H2O <=> 2,5-Diamino-6-(5'-triphosphoryl-3',4'-trihydroxy-2'-oxopentyl)-amino-4-oxopyrimidine (R04639, EC 3.5.4.16). Catalysed by GTP cyclohydrolase IA: BCN_1491.
5. 7,8-Dihydroneopterin 3'-triphosphate => Dihydroneopterin phosphate. 7,8-Dihydroneopterin 3'-triphosphate + H2O <=> Dihydroneopterin phosphate + Diphosphate (R04638, EC 3.6.1.67). Catalysed by dihydroneopterin triphosphate diphosphatase: BCN_2585.
6. Dihydroneopterin phosphate => 7,8-Dihydroneopterin. Reaction R04621. No gene is listed for this step.
  Alternative to steps 5-6: 7,8-Dihydroneopterin 3'-triphosphate => 7,8-Dihydroneopterin. 7,8-Dihydroneopterin 3'-triphosphate + 3 H2O <=> 7,8-Dihydroneopterin + 3 Orthophosphate (R04620, EC 3.1.3.1). Catalysed by alkaline phosphatase: BCN_4258, BCN_2842.
7. 7,8-Dihydroneopterin => 6-(Hydroxymethyl)-7,8-dihydropterin. 7,8-Dihydroneopterin <=> Glycolaldehyde + 6-(Hydroxymethyl)-7,8-dihydropterin (R03504, EC 4.1.2.25). Catalysed by 7,8-dihydroneopterin aldolase/epimerase/oxygenase: BCN_0070.
8. 6-(Hydroxymethyl)-7,8-dihydropterin => 6-Hydroxymethyl-7,8-dihydropterin diphosphate. ATP + 6-(Hydroxymethyl)-7,8-dihydropterin <=> AMP + 6-Hydroxymethyl-7,8-dihydropterin diphosphate (R03503, EC 2.7.6.3). Catalysed by 2-amino-4-hydroxy-6-hydroxymethyldihydropteridine diphosphokinase: BCN_0071.
9. From the product of step 7: 6-(Hydroxymethyl)-7,8-dihydropterin => Dihydropteroate. 6-(Hydroxymethyl)-7,8-dihydropterin + 4-Aminobenzoate <=> Dihydropteroate + H2O (R03066, EC 2.5.1.15). Catalysed by dihydropteroate synthase: BCN_0069.
10. From the product of step 8: 6-Hydroxymethyl-7,8-dihydropterin diphosphate => Dihydropteroate. 6-Hydroxymethyl-7,8-dihydropterin diphosphate + 4-Aminobenzoate <=> Diphosphate + Dihydropteroate (R03067, EC 2.5.1.15). Catalysed by dihydropteroate synthase: BCN_0069.
11. Dihydropteroate => Dihydrofolate. ATP + Dihydropteroate + L-Glutamate <=> ADP + Orthophosphate + Dihydrofolate (R02237, EC 6.3.2.12, 6.3.2.17). Catalysed by dihydrofolate synthase / folylpolyglutamate synthase: BCN_4365.
12. Dihydrofolate <=> Tetrahydrofolate. Tetrahydrofolate + NAD+ <=> Dihydrofolate + NADH + H+ (R00936, EC 1.5.1.3). Catalysed by dihydrofolate reductase: BCN_2164. Alternatively: Tetrahydrofolate + NADP+ <=> Dihydrofolate + NADPH + H+ (R00939, EC 1.5.1.3). Catalysed by dihydrofolate reductase: BCN_2164.

[PreQ1 biosynthesis, GTP => 7-Aminomethyl-7-deazaguanine (module M00988, complete in this genome)]
1. GTP => Formamidopyrimidine nucleoside triphosphate. Reaction R00428 (BCN_1491), as in step 1 of module M00126.
2. Formamidopyrimidine nucleoside triphosphate => 2,5-Diaminopyrimidine nucleoside triphosphate. Reaction R05046 (BCN_1491), as in step 2 of module M00126.
3. 2,5-Diaminopyrimidine nucleoside triphosphate => 2,5-Diamino-6-(5'-triphosphoryl-3',4'-trihydroxy-2'-oxopentyl)-amino-4-oxopyrimidine. Reaction R05048 (BCN_1491), as in step 3 of module M00126.
4. 2,5-Diamino-6-(5'-triphosphoryl-3',4'-trihydroxy-2'-oxopentyl)-amino-4-oxopyrimidine => 7,8-Dihydroneopterin 3'-triphosphate. Reaction R04639 (BCN_1491), as in step 4 of module M00126.
5. 7,8-Dihydroneopterin 3'-triphosphate => 6-Carboxy-5,6,7,8-tetrahydropterin. 7,8-Dihydroneopterin 3'-triphosphate + H2O <=> 6-Carboxy-5,6,7,8-tetrahydropterin + Acetaldehyde + Triphosphate (R09959, EC 4.1.2.50). Catalysed by 6-pyruvoyltetrahydropterin/6-carboxytetrahydropterin synthase: BCN_1316.
6. 6-Carboxy-5,6,7,8-tetrahydropterin => 7-Carboxy-7-carbaguanine. 6-Carboxy-5,6,7,8-tetrahydropterin <=> 7-Carboxy-7-carbaguanine + Ammonia (R10002, EC 4.3.99.3). Catalysed by 7-carboxy-7-deazaguanine synthase: BCN_1317.
7. 7-Carboxy-7-carbaguanine => 7-Cyano-7-carbaguanine. 2 ATP + Ammonia + 7-Carboxy-7-carbaguanine <=> 2 AMP + 2 Diphosphate + 7-Cyano-7-carbaguanine (R09978, EC 6.3.4.20). Catalysed by 7-cyano-7-deazaguanine synthase: BCN_1315.
8. 7-Cyano-7-carbaguanine => 7-Aminomethyl-7-carbaguanine. 7-Aminomethyl-7-carbaguanine + 2 NADP+ <=> 7-Cyano-7-carbaguanine + 2 NADPH + 2 H+ (R07605, EC 1.7.1.13). Catalysed by 7-cyano-7-deazaguanine reductase: BCN_1318.

[Molybdenum cofactor biosynthesis, GTP => molybdenum cofactor (module M00880, complete in this genome)]
1. GTP => (8S)-3',8-Cyclo-7,8-dihydroguanosine 5'-triphosphate. GTP + S-Adenosyl-L-methionine + Reduced acceptor <=> (8S)-3',8-Cyclo-7,8-dihydroguanosine 5'-triphosphate + 5'-Deoxyadenosine + L-Methionine + Acceptor (R09394, EC 4.1.99.22). Catalysed by GTP 3',8-cyclase: BCN_3380, BCN_2092, BCN_4634.
2. (8S)-3',8-Cyclo-7,8-dihydroguanosine 5'-triphosphate => Precursor Z. (8S)-3',8-Cyclo-7,8-dihydroguanosine 5'-triphosphate + H2O <=> Precursor Z + Diphosphate (R11372, EC 4.6.1.17). Catalysed by cyclic pyranopterin monophosphate synthase: BCN_4632.
3. Precursor Z => Molybdopterin. Precursor Z + 2 Thiocarboxy-[sulfur-carrier protein] <=> Molybdopterin + 2 Sulfur-carrier protein (R09395, EC 2.8.1.12). Catalysed by molybdopterin synthase catalytic subunit: BCN_3375, BCN_2095, BCN_4629.
4. Molybdopterin => Adenylated molybdopterin. ATP + Molybdopterin <=> Diphosphate + Adenylated molybdopterin (R09726, EC 2.7.7.75). Catalysed by molybdopterin adenylyltransferase: BCN_4672.
5. Adenylated molybdopterin => Molybdoenzyme molybdenum cofactor. Adenylated molybdopterin + Molybdate <=> Molybdoenzyme molybdenum cofactor + AMP + H2O (R09735, EC 2.10.1.1). Catalysed by molybdopterin molybdotransferase: BCN_3376, BCN_2094, BCN_4631.

[Further reactions]
  GTP => 2,5-Diamino-6-(5-phospho-D-ribosylamino)pyrimidin-4(3H)-one. GTP + 4 H2O <=> Formate + 2,5-Diamino-6-(5-phospho-D-ribosylamino)pyrimidin-4(3H)-one + 2 Orthophosphate (R00425, EC 3.5.4.25). Catalysed by 3,4-dihydroxy 2-butanone 4-phosphate synthase / GTP cyclohydrolase II: BCN_4027.
  7,8-Dihydroneopterin 3'-triphosphate => 6-Pyruvoyltetrahydropterin. 7,8-Dihydroneopterin 3'-triphosphate <=> 6-Pyruvoyltetrahydropterin + Triphosphate (R04286, EC 4.2.3.12). Catalysed by 6-pyruvoyltetrahydropterin/6-carboxytetrahydropterin synthase: BCN_1316.
  7,8-Dihydroneopterin => 7,8-Dihydroxanthopterin. 7,8-Dihydroneopterin + Oxygen <=> 7,8-Dihydroxanthopterin + Formate + Glycolaldehyde (R11037, EC 1.13.11.81). Catalysed by 7,8-dihydroneopterin aldolase/epimerase/oxygenase: BCN_0070.
  7,8-Dihydroneopterin <=> 7,8-Dihydromonapterin (R11073, EC 5.1.99.8). Catalysed by 7,8-dihydroneopterin aldolase/epimerase/oxygenase: BCN_0070.
  Dihydrofolate <=> Folate. Dihydrofolate + NAD+ <=> Folate + NADH + H+ (R02235, EC 1.5.1.3). Catalysed by dihydrofolate reductase: BCN_2164.
  Folate => Tetrahydrofolate. Tetrahydrofolate + 2 NAD+ <=> Folate + 2 NADH + 2 H+ (R00937, EC 1.5.1.3). Catalysed by dihydrofolate reductase: BCN_2164.
  Tetrahydrofolate <=> THF-L-glutamate. ATP + Tetrahydrofolate + L-Glutamate <=> ADP + Orthophosphate + THF-L-glutamate (R00942, EC 6.3.2.17). Catalysed by dihydrofolate synthase / folylpolyglutamate synthase: BCN_4365.
  Folate => Tetrahydrofolate. Tetrahydrofolate + 2 NADP+ <=> Folate + 2 NADPH + 2 H+ (R00940, EC 1.5.1.3). Catalysed by dihydrofolate reductase: BCN_2164.
  Dihydrofolate <=> Folate. Dihydrofolate + NADP+ <=> Folate + NADPH + H+ (R02236, EC 1.5.1.3). Catalysed by dihydrofolate reductase: BCN_2164.
  Tetrahydrobiopterin => 4a-Hydroxytetrahydrobiopterin. L-Phenylalanine + Tetrahydrobiopterin + Oxygen <=> L-Tyrosine + 4a-Hydroxytetrahydrobiopterin (R07211, EC 1.14.16.1). Catalysed by phenylalanine-4-hydroxylase: BCN_4268.
  4a-Hydroxytetrahydrobiopterin => Dihydrobiopterin. 4a-Hydroxytetrahydrobiopterin <=> Dihydrobiopterin + H2O (R04734, EC 4.2.1.96). Catalysed by 4a-hydroxytetrahydrobiopterin dehydratase: BCN_4269.
  7,8-Dihydrobiopterin => Tetrahydrobiopterin. Tetrahydrobiopterin + NADP+ <=> 7,8-Dihydrobiopterin + NADPH + H+ (R11765, EC 1.5.1.3). Catalysed by dihydrofolate reductase: BCN_2164.
  Molybdoenzyme molybdenum cofactor => Guanylyl molybdenum cofactor. Molybdoenzyme molybdenum cofactor + GTP <=> Guanylyl molybdenum cofactor + Diphosphate (R11581, EC 2.7.7.77). Catalysed by molybdenum cofactor guanylyltransferase: BCN_4671.
  4-Amino-4-deoxychorismate => 4-Aminobenzoate. 4-Amino-4-deoxychorismate <=> 4-Aminobenzoate + Pyruvate (R05553, EC 4.1.3.38). Catalysed by 4-amino-4-deoxychorismate lyase: BCN_0068.
  Chorismate => 4-Amino-4-deoxychorismate. Chorismate + 2 L-Glutamine + H2O <=> 4-Amino-4-deoxychorismate + 2 L-Glutamate + Ammonia (R12939, EC 2.6.1.123). Catalysed by 4-amino-4-deoxychorismate synthase (2-amino-4-deoxychorismate-forming) component II: BCN_0067; 4-amino-4-deoxychorismate synthase (2-amino-4-deoxychorismate-forming) component I: BCN_0066.
  THF-polyglutamate <=> THF-polyglutamate. ATP + THF-polyglutamate(n) + L-Glutamate <=> ADP + Orthophosphate + THF-polyglutamate(n+1) (R04241, EC 6.3.2.17). Catalysed by dihydrofolate synthase / folylpolyglutamate synthase: BCN_4365.

[Compounds on the reference map, across all species]
GTP; Tetrahydrofolate; 5-Phospho-alpha-D-ribose 1-diphosphate; 4-Hydroxybenzoate; Chorismate; Glycolaldehyde; Dihydrobiopterin; Tetrahydrobiopterin; Dihydrofolate; Folate; 4-Aminobenzoate; Sepiapterin; Dihydropteroate; 5,6,7,8-Tetrahydromethanopterin; 6-(Hydroxymethyl)-7,8-dihydropterin; 2,5-Diamino-6-(5-phospho-D-ribosylamino)pyrimidin-4(3H)-one; Pyrimidodiazepine; 7,8-Dihydrobiopterin; THF-polyglutamate; 6-Pyruvoyltetrahydropterin; 6-Lactoyl-5,6,7,8-tetrahydropterin; 6-Hydroxymethyl-7,8-dihydropterin diphosphate; 7,8-Dihydroneopterin; 7,8-Dihydroneopterin 3'-triphosphate; Formamidopyrimidine nucleoside triphosphate; 2,5-Diaminopyrimidine nucleoside triphosphate; Molybdopterin; Dihydroneopterin phosphate; Neopterin; 7,8-Dihydromethanopterin; 2,5-Diamino-6-(5'-triphosphoryl-3',4'-trihydroxy-2'-oxopentyl)-amino-4-oxopyrimidine; Biopterin; THF-L-glutamate; 4-Amino-4-deoxychorismate; 4a-Hydroxytetrahydrobiopterin; 7-Cyano-7-carbaguanine; 7-Aminomethyl-7-carbaguanine; Molybdoenzyme molybdenum cofactor; Precursor Z; Tetrahydrosarcinapterin; Adenylated molybdopterin; Guanylyl molybdenum cofactor; 6-Carboxy-5,6,7,8-tetrahydropterin; 7-Carboxy-7-carbaguanine; L-threo-Tetrahydrobiopterin; 4-(beta-D-Ribofuranosyl)aniline 5'-phosphate; N-[(7,8-Dihydropterin-6-yl)methyl]-4-(beta-D-ribofuranosyl)aniline 5'-phosphate; 7,8-Dihydroneopterin 2'-phosphate; 7,8-Dihydroneopterin 2',3'-cyclic phosphate; 5,6,7,8-Tetrahydromonapterin; 7,8-Dihydromonapterin; 7,8-Dihydroxanthopterin; 7,8-Dihydromonapterin 3'-triphosphate; 4-(beta-D-Ribofuranosyl)phenol 5'-phosphate; (8S)-3',8-Cyclo-7,8-dihydroguanosine 5'-triphosphate; Cytidylyl molybdenum cofactor; Thio-molybdenum cofactor; 6-(1'-Hydroxy-2'-oxopropyl)-tetrahydropterin

[Modules complete in this genome]
  Tetrahydrofolate biosynthesis, GTP => THF (M00126)
  Molybdenum cofactor biosynthesis, GTP => molybdenum cofactor (M00880)
  PreQ1 biosynthesis, GTP => 7-Aminomethyl-7-deazaguanine (M00988)

[Related pathways]
  Purine metabolism; Benzoate degradation; Phenylalanine, tyrosine and tryptophan biosynthesis; One carbon pool by folate; Methane metabolism
